One subsystem of 565042.3 (emmamglass/ProbioticsAndWomensHealth), a genome-scale metabolic model of Bifidobacterium longum subsp. longum JCM 1217: 3 reactions and 3 genes.
The model file names no subsystems; reactions are grouped by the subsystem or pathway that their identifiers have in BiGG, VMH, KEGG or MetaCyc, so a group may be only a fragment of its pathway.
Identifiers like blm:BLLJ_0375 are KEGG genes, often of other species, which seem to stand in for this genome's matching genes.

- Coenzyme F420 + H+ + H2 ⇌ Reduced coenzyme F420 in the cytosol. Hydrogen:Coenzyme F420 Oxidoreductase (EC 1.12.98.1), encoded by blm:BLLJ_0375.
- Glycerone-phosphate + Glyceraldehyde3-phosphate ⇌ D-fructose-1,6-bisphosphate in the cytosol. Fructose-Bisphosphate Aldolase, Putative (EC 4.1.2.13), encoded by blm:BLLJ_0094.
- H4MPT + L-Serine ⇌ 5,10-Methylenetetrahydromethanopterin + H2O + Glycine in the cytosol. 5,10-methylenetetrahydromethanopterin:glycine hydroxymethyltransferase (EC 2.1.2.-, 2.1.2.1), encoded by blj:BLD_0785.

Subsystem: Methane metabolism